Folate biosynthesis in Saccharomyces cerevisiae S288C
Subsystem of The Consensus Genome-Scale Metabolic Model of Yeast (vttresearch/Comp2GPR), a genome-scale metabolic model of Saccharomyces cerevisiae S288C. It holds 15 reactions and 11 genes.

1. 4-amino-4-deoxychorismate synthase (r_0066), EC 2.6.1.85
   chorismate + L-glutamine -> 4-amino-4-deoxychorismate + L-glutamate  (cytoplasm)
   Genes: ABZ1
   KEGG R01716; MetaNetX MNXR95440

2. 4-aminobenzoate synthase (r_0067), EC 4.1.3.38
   4-amino-4-deoxychorismate -> 4-aminobenzoate + H+ + pyruvate  (cytoplasm)
   Genes: ABZ2
   KEGG R05553; MetaNetX MNXR95436

3. dihydrofolate synthase (r_0346), EC 6.3.2.12
   7,8-dihydropteroate + ATP + L-glutamate -> ADP + dihydrofolic acid + H+ + phosphate  (cytoplasm)
   Genes: FOL3
   Evidence: PMID 11731153
   KEGG R02237; MetaNetX MNXR140043
   Note: MetaNetX ID curated (PR #220)

4. dihydrofolate reductase (r_0344), EC 1.5.1.3
   dihydrofolic acid + H+ + NADPH -> NADP(+) + THF  (cytoplasm)
   Genes: DFR1
   KEGG R00939; MetaNetX MNXR97401

5. tetrahydrofolate:L-glutamate gamma-ligase (ADP-forming) (r_1031), EC 6.3.2.17
   ATP + L-glutamate + THF <-> 5,6,7,8-tetrahydrofolyl-L-glutamic acid + ADP + H+ + phosphate  (cytoplasm)
   Genes: RMA1 or MET7
   Evidence: PMID 10799479, 21190580
   KEGG R00942; MetaNetX MNXR143412
   Note: MetaNetX ID curated (PR #220)

6. dihydrofolate reductase (r_0345), EC 1.5.1.3
   dihydrofolic acid + H+ + NADPH -> NADP(+) + THF  (mitochondrion)
   Genes: DFR1
   KEGG R00939; MetaNetX MNXR97401

7. dihydroneopterin aldolase (r_0347), EC 2.5.1.15, 2.7.6.3, 4.1.2.25
   7,8-dihydroneopterin -> 2-amino-6-(hydroxymethyl)-7,8-dihydropteridin-4-ol + glycolaldehyde  (mitochondrion)
   Genes: FOL1
   KEGG R03504; MetaNetX MNXR97415

8. 2-amino-4-hydroxy-6-hydroxymethyldihydropteridine diphosphokinase (r_0017), EC 2.5.1.15, 2.7.6.3, 4.1.2.25
   2-amino-6-(hydroxymethyl)-7,8-dihydropteridin-4-ol + ATP -> (2-amino-4-hydroxy-7,8-dihydropteridin-6-yl)methyl trihydrogen diphosphate + AMP + H+  (mitochondrion)
   Genes: FOL1
   KEGG R03503; MetaNetX MNXR100694

9. dihydropteroate synthase (r_0351), EC 2.5.1.15, 2.7.6.3, 4.1.2.25
   (2-amino-4-hydroxy-7,8-dihydropteridin-6-yl)methyl trihydrogen diphosphate + 4-aminobenzoate -> 7,8-dihydropteroate + diphosphate  (mitochondrion)
   Genes: FOL1
   KEGG R03067; MetaNetX MNXR140085
   Note: MetaNetX ID curated (PR #220)

10. dihydropteroate synthase (r_0350), EC 2.5.1.15, 2.7.6.3, 4.1.2.25
   2-amino-6-(hydroxymethyl)-7,8-dihydropteridin-4-ol + 4-aminobenzoate -> 7,8-dihydropteroate + H2O  (mitochondrion)
   Genes: FOL1
   KEGG R03066; MetaNetX MNXR140386
   Note: MetaNetX ID curated (PR #220)

11. GTP cyclohydrolase I (r_0524), EC 3.5.4.16
   GTP + H2O -> 7,8-dihydroneopterin 3'-triphosphate + formate + H+  (cytoplasm)
   Genes: FOL2
   KEGG R00424; MetaNetX MNXR100453

12. alkaline phosphatase (dihydroneopterin) (r_0188), EC 3.1.3.1, 3.1.3.54, 3.1.7.6
   7,8-dihydroneopterin 3'-triphosphate + 3 H2O -> 7,8-dihydroneopterin + 2 H+ + 3 phosphate  (cytoplasm)
   Genes: PHO8
   KEGG R04620; MetaNetX MNXR139295
   Note: MetaNetX ID curated (PR #220)

13. dihydroneopterin triphosphate pyrophosphatase (r_1744)
   7,8-dihydroneopterin 3'-triphosphate + H2O -> 7,8-dihydroneopterin 3'-phosphate + diphosphate + H+  (cytoplasm)
   KEGG R04638; MetaNetX MNXR97680

14. dihydroneopterin monophosphate dephosphorylase (r_0348), EC 3.6.-.-
   7,8-dihydroneopterin 3'-phosphate + H2O -> 7,8-dihydroneopterin + phosphate  (cytoplasm)
   Genes: GET3
   KEGG R04621; MetaNetX MNXR126238
   Note: MetaNetX ID curated (PR #220)

15. 4a-hydroxytetrahydrobiopterin hydro-lyase (r_4189), EC 4.2.1.96
   4a-Hydroxytetrahydrobiopterin <-> H2O + Dihydrobiopterin  (mitochondrion)
   Genes: MCO14
   KEGG R04734; MetaNetX MNXR143540
   Note: added after new annotation (PR #142) | MetaNetX ID curated (PR #220)

Genes: FOL1, ABZ1, ABZ2, PHO8, DFR1, FOL3, GET3, FOL2, RMA1, MET7, MCO14